One subsystem of AGORA2 Escherichia coli O157 H7 str EC1212, a genome-scale metabolic model of Escherichia coli O157 H7 str EC1212, version 2.01: 1132 reactions (part 5 of 5).

918. Glucuronate transport in via proton symport SKF 104557 Carbamyl Glucuronide, periplasmatic
   H+ [periplasm] + SKF 104557 Carbamyl Glucuronide [periplasm] -> H+ [cytosol] + SKF 104557 Carbamyl Glucuronide [cytosol]

919. beta-glucuronidase reaction product export SKF 104557  (N-Despropyl Ropinirole), periplasmatic
   SKF 104557 (N-Despropyl Ropinirole) [cytosol] -> SKF 104557 (N-Despropyl Ropinirole) [periplasm]

920. SKF 104557  (N-Despropyl Ropinirole) diffusion extracellular to periplasm
   SKF 104557 (N-Despropyl Ropinirole) [extracellular space] <-> SKF 104557 (N-Despropyl Ropinirole) [periplasm]

921. SKF 96990 Glucuronide diffusion extracellular to periplasm
   SKF 96990 Glucuronide [extracellular space] <-> SKF 96990 Glucuronide [periplasm]

922. Glucuronate transport in via proton symport SKF 96990 Glucuronide, periplasmatic
   H+ [periplasm] + SKF 96990 Glucuronide [periplasm] -> H+ [cytosol] + SKF 96990 Glucuronide [cytosol]

923. beta-glucuronidase reaction product export SKF 96990, periplasmatic
   SKF 96990 [cytosol] -> SKF 96990 [periplasm]

924. SKF 96990 diffusion extracellular to periplasm
   SKF 96990 [extracellular space] <-> SKF 96990 [periplasm]

925. SKF 89124 Glucuronide diffusion extracellular to periplasm
   SKF 89124 Glucuronide [extracellular space] <-> SKF 89124 Glucuronide [periplasm]

926. Glucuronate transport in via proton symport SKF 89124 Glucuronide, periplasmatic
   H+ [periplasm] + SKF 89124 Glucuronide [periplasm] -> H+ [cytosol] + SKF 89124 Glucuronide [cytosol]

927. beta-glucuronidase reaction product export Hydroxy Ropinirole, periplasmatic
   Hydroxy Ropinirole [cytosol] -> Hydroxy Ropinirole [periplasm]

928. Hydroxy Ropinirole diffusion extracellular to periplasm
   Hydroxy Ropinirole [extracellular space] <-> Hydroxy Ropinirole [periplasm]

929. rosuvastatin-glucuronide diffusion extracellular to periplasm
   rosuvastatin-glucuronide [extracellular space] <-> rosuvastatin-glucuronide [periplasm]

930. Glucuronate transport in via proton symport rosuvastatin-glucuronide, periplasmatic
   H+ [periplasm] + rosuvastatin-glucuronide [periplasm] -> H+ [cytosol] + rosuvastatin-glucuronide [cytosol]

931. beta-glucuronidase reaction product export rosuvastatin, periplasmatic
   rosuvastatin [cytosol] -> rosuvastatin [periplasm]

932. rosuvastatin diffusion extracellular to periplasm
   rosuvastatin [extracellular space] <-> rosuvastatin [periplasm]

933. R-6-Hydroxywarfarin Glucuronate diffusion extracellular to periplasm
   R-6-Hydroxywarfarin Glucuronate [extracellular space] <-> R-6-Hydroxywarfarin Glucuronate [periplasm]

934. Glucuronate transport in via proton symport R-6-Hydroxywarfarin Glucuronate, periplasmatic
   R-6-Hydroxywarfarin Glucuronate [periplasm] + H+ [periplasm] -> R-6-Hydroxywarfarin Glucuronate [cytosol] + H+ [cytosol]

935. beta-glucuronidase reaction product export R-6-Hydroxywarfarin, periplasmatic
   R-6-Hydroxywarfarin [cytosol] -> R-6-Hydroxywarfarin [periplasm]

936. R-6-Hydroxywarfarin diffusion extracellular to periplasm
   R-6-Hydroxywarfarin [extracellular space] <-> R-6-Hydroxywarfarin [periplasm]

937. R-7-Hydroxy Warfarin Glucuronate diffusion extracellular to periplasm
   R-7-Hydroxy Warfarin Glucuronate [extracellular space] <-> R-7-Hydroxy Warfarin Glucuronate [periplasm]

938. Glucuronate transport in via proton symport R-7-Hydroxy Warfarin Glucuronate, periplasmatic
   R-7-Hydroxy Warfarin Glucuronate [periplasm] + H+ [periplasm] -> R-7-Hydroxy Warfarin Glucuronate [cytosol] + H+ [cytosol]

939. beta-glucuronidase reaction product export R-7-Hydroxywarfarin, periplasmatic
   R-7-Hydroxywarfarin [cytosol] -> R-7-Hydroxywarfarin [periplasm]

940. R-7-Hydroxywarfarin diffusion extracellular to periplasm
   R-7-Hydroxywarfarin [extracellular space] <-> R-7-Hydroxywarfarin [periplasm]

941. R-8-Hydroxywarfarin Glucuronate diffusion extracellular to periplasm
   R-8-Hydroxywarfarin Glucuronate [extracellular space] <-> R-8-Hydroxywarfarin Glucuronate [periplasm]

942. Glucuronate transport in via proton symport R-8-Hydroxywarfarin Glucuronate, periplasmatic
   R-8-Hydroxywarfarin Glucuronate [periplasm] + H+ [periplasm] -> R-8-Hydroxywarfarin Glucuronate [cytosol] + H+ [cytosol]

943. beta-glucuronidase reaction product export R-8-Hydroxywarfarin, periplasmatic
   R-8-Hydroxywarfarin [cytosol] -> R-8-Hydroxywarfarin [periplasm]

944. R-8-Hydroxywarfarin diffusion extracellular to periplasm
   R-8-Hydroxywarfarin [extracellular space] <-> R-8-Hydroxywarfarin [periplasm]

945. Salicin diffusion extracellular to periplasm
   Salicin [extracellular space] <-> Salicin [periplasm]

946. salicin transport via PEP:Pyr PTS, periplasmatic
   Phosphoenolpyruvate [cytosol] + Salicin [periplasm] -> Pyruvate [cytosol] + Salicin 6-phosphate [cytosol]

947. D-glucitol diffusion extracellular to periplasm
   D-glucitol [extracellular space] <-> D-glucitol [periplasm]

948. D sorbitol transport via PEPPyr PTS, periplasmatic
   Phosphoenolpyruvate [cytosol] + D-glucitol [periplasm] -> Pyruvate [cytosol] + D-Sorbitol 6-phosphate [cytosol]

949. beta-glucuronidase reaction product export Sb-611855 (Intermediate Of M3), periplasmatic
   Sb-611855 (Intermediate Of M3) [cytosol] -> Sb-611855 (Intermediate Of M3) [periplasm]

950. Sb-611855 (Intermediate Of M3) diffusion extracellular to periplasm
   Sb-611855 (Intermediate Of M3) [extracellular space] <-> Sb-611855 (Intermediate Of M3) [periplasm]

951. beta-glucuronidase reaction product export Sb_Y (Intermediate Of M4), periplasmatic
   Sb_Y (Intermediate Of M4) [cytosol] -> Sb_Y (Intermediate Of M4) [periplasm]

952. Sb_Y (Intermediate Of M4) diffusion extracellular to periplasm
   Sb_Y (Intermediate Of M4) [extracellular space] <-> Sb_Y (Intermediate Of M4) [periplasm]

953. SCH 488128 diffusion extracellular to periplasm
   SCH 488128 [extracellular space] <-> SCH 488128 [periplasm]

954. Glucuronate transport in via proton symport SCH 488128, periplasmatic
   H+ [periplasm] + SCH 488128 [periplasm] -> H+ [cytosol] + SCH 488128 [cytosol]

955. SCH 57871 Glucuronide diffusion extracellular to periplasm
   SCH 57871 Glucuronide [extracellular space] <-> SCH 57871 Glucuronide [periplasm]

956. Glucuronate transport in via proton symport SCH 57871 Glucuronide, periplasmatic
   H+ [periplasm] + SCH 57871 Glucuronide [periplasm] -> H+ [cytosol] + SCH 57871 Glucuronide [cytosol]

957. beta-glucuronidase reaction product export SCH 57871, periplasmatic
   SCH 57871 [cytosol] -> SCH 57871 [periplasm]

958. SCH 57871 diffusion extracellular to periplasm
   SCH 57871 [extracellular space] <-> SCH 57871 [periplasm]

959. selenite diffusion extracellular to periplasm
   selenite [extracellular space] <-> selenite [periplasm]

960. selenate diffusion extracellular to periplasm
   selenate [extracellular space] <-> selenate [periplasm]

961. D-serine diffusion extracellular to periplasm
   D-serine [extracellular space] <-> D-serine [periplasm]

962. d_Serine transport via proton symport, periplasmatic
   H+ [periplasm] + D-serine [periplasm] <-> H+ [cytosol] + D-serine [cytosol]

963. L-serine diffusion extracellular to periplasm
   L-serine [extracellular space] <-> L-serine [periplasm]

964. Major Facilitator (Mfs) Tcdb:2.A.18.8.1, periplasmatic
   H+ [periplasm] + L-serine [periplasm] -> H+ [cytosol] + L-serine [cytosol]

965. Major Facilitator (Mfs) Tcdb:2.A.1.44.1, periplasmatic
   L-serine [periplasm] <-> L-serine [cytosol]

966. Nw 1689 Acyl Glucuronide diffusion extracellular to periplasm
   Nw 1689 Acyl Glucuronide [extracellular space] <-> Nw 1689 Acyl Glucuronide [periplasm]

967. Glucuronate transport in via proton symport Nw 1689 Acyl Glucuronide, periplasmatic
   H+ [periplasm] + Nw 1689 Acyl Glucuronide [periplasm] -> H+ [cytosol] + Nw 1689 Acyl Glucuronide [cytosol]

968. beta-glucuronidase reaction product export Nw 1689 (N-Dealkylated Safinamide), periplasmatic
   Nw 1689 (N-Dealkylated Safinamide) [cytosol] -> Nw 1689 (N-Dealkylated Safinamide) [periplasm]

969. Nw 1689 (N-Dealkylated Safinamide) diffusion extracellular to periplasm
   Nw 1689 (N-Dealkylated Safinamide) [extracellular space] <-> Nw 1689 (N-Dealkylated Safinamide) [periplasm]

970. Sulfathiazole Glucuronide diffusion extracellular to periplasm
   Sulfathiazole Glucuronide [extracellular space] <-> Sulfathiazole Glucuronide [periplasm]

971. Glucuronate transport in via proton symport Sulfathiazole Glucuronide, periplasmatic
   H+ [periplasm] + Sulfathiazole Glucuronide [periplasm] -> H+ [cytosol] + Sulfathiazole Glucuronide [cytosol]

972. beta-glucuronidase reaction product export Sulfathiazole, periplasmatic
   Sulfathiazole [cytosol] -> Sulfathiazole [periplasm]

973. Sulfathiazole diffusion extracellular to periplasm
   Sulfathiazole [extracellular space] <-> Sulfathiazole [periplasm]

974. Siroheme diffusion extracellular to periplasm
   Siroheme [extracellular space] <-> Siroheme [periplasm]

975. Siroheme transport via ABC system, periplasmatic
   ATP [cytosol] + H2O [cytosol] + Siroheme [periplasm] -> ADP [cytosol] + H+ [cytosol] + phosphate [cytosol] + Siroheme [cytosol]

976. simvastatin-acyl-glucuronide diffusion extracellular to periplasm
   simvastatin-acyl-glucuronide [extracellular space] <-> simvastatin-acyl-glucuronide [periplasm]

977. Glucuronate transport in via proton symport simvastatin-acyl-glucuronide, periplasmatic
   H+ [periplasm] + simvastatin-acyl-glucuronide [periplasm] -> H+ [cytosol] + simvastatin-acyl-glucuronide [cytosol]

978. 2-Sulfamoylacetylphenol Glucuronide diffusion extracellular to periplasm
   2-Sulfamoylacetylphenol Glucuronide [extracellular space] <-> 2-Sulfamoylacetylphenol Glucuronide [periplasm]

979. Glucuronate transport in via proton symport 2-Sulfamoylacetylphenol Glucuronide, periplasmatic
   H+ [periplasm] + 2-Sulfamoylacetylphenol Glucuronide [periplasm] -> H+ [cytosol] + 2-Sulfamoylacetylphenol Glucuronide [cytosol]

980. beta-glucuronidase reaction product export 2-Sulfamoylacetylphenol, periplasmatic
   2-Sulfamoylacetylphenol [cytosol] -> 2-Sulfamoylacetylphenol [periplasm]

981. 2-Sulfamoylacetylphenol diffusion extracellular to periplasm
   2-Sulfamoylacetylphenol [extracellular space] <-> 2-Sulfamoylacetylphenol [periplasm]

982. beta-glucuronidase reaction product export simvastatin dihydroxy acid form, periplasmatic
   simvastatin dihydroxy acid form [cytosol] -> simvastatin dihydroxy acid form [periplasm]

983. simvastatin dihydroxy acid form diffusion extracellular to periplasm
   simvastatin dihydroxy acid form [extracellular space] <-> simvastatin dihydroxy acid form [periplasm]

984. SN38 glucuronide diffusion extracellular to periplasm
   SN38 glucuronide [extracellular space] <-> SN38 glucuronide [periplasm]

985. Glucuronate transport in via proton symport SN38 glucuronide, periplasmatic
   H+ [periplasm] + SN38 glucuronide [periplasm] -> H+ [cytosol] + SN38 glucuronide [cytosol]

986. beta-glucuronidase reaction product export SN-38 (active metabolite of irinotecan), periplasmatic
   SN-38 [cytosol] -> SN-38 [periplasm]

987. SN-38 diffusion extracellular to periplasm
   SN-38 [extracellular space] <-> SN-38 [periplasm]

988. sulfate diffusion extracellular to periplasm
   sulfate [extracellular space] <-> sulfate [periplasm]

989. sulfate transport in via proton symport, periplasmatic
   H+ [periplasm] + sulfate [periplasm] <-> H+ [cytosol] + sulfate [cytosol]

990. sulfate transport via ABC system, periplasmatic, EC 3.6.3.25
   ATP [cytosol] + H2O [cytosol] + sulfate [periplasm] -> ADP [cytosol] + H+ [cytosol] + phosphate [cytosol] + sulfate [cytosol]

991. Spermidine diffusion extracellular to periplasm
   Spermidine [extracellular space] <-> Spermidine [periplasm]

992. spermidine transport via ABC system, periplasmatic, EC 3.6.3.31
   ATP [cytosol] + H2O [cytosol] + Spermidine [periplasm] -> ADP [cytosol] + H+ [cytosol] + phosphate [cytosol] + Spermidine [cytosol]

993. Sulfinpyrazone Glucuronide diffusion extracellular to periplasm
   Sulfinpyrazone Glucuronide [extracellular space] <-> Sulfinpyrazone Glucuronide [periplasm]

994. Glucuronate transport in via proton symport Sulfinpyrazone Glucuronide, periplasmatic
   H+ [periplasm] + Sulfinpyrazone Glucuronide [periplasm] -> H+ [cytosol] + Sulfinpyrazone Glucuronide [cytosol]

995. Sulfinpyrazone Sulfone Glucuronide diffusion extracellular to periplasm
   Sulfinpyrazone Sulfone Glucuronide [extracellular space] <-> Sulfinpyrazone Sulfone Glucuronide [periplasm]

996. Glucuronate transport in via proton symport Sulfinpyrazone Sulfone Glucuronide, periplasmatic
   H+ [periplasm] + Sulfinpyrazone Sulfone Glucuronide [periplasm] -> H+ [cytosol] + Sulfinpyrazone Sulfone Glucuronide [cytosol]

997. beta-glucuronidase reaction product export Sulfinpyrazone Sulfone, periplasmatic
   Sulfinpyrazone Sulfone [cytosol] -> Sulfinpyrazone Sulfone [periplasm]

998. Sulfinpyrazone Sulfone diffusion extracellular to periplasm
   Sulfinpyrazone Sulfone [extracellular space] <-> Sulfinpyrazone Sulfone [periplasm]

999. beta-glucuronidase reaction product export Sulfinpyrazone, periplasmatic
   Sulfinpyrazone [cytosol] -> Sulfinpyrazone [periplasm]

1000. Sulfinpyrazone diffusion extracellular to periplasm
   Sulfinpyrazone [extracellular space] <-> Sulfinpyrazone [periplasm]

1001. Sitagliptin M3 (Ether Glucuronide Conjugate Of A Hydroxylated Derivative) diffusion extracellular to periplasm
   Sitagliptin M3 (Ether Glucuronide Conjugate Of A Hydroxylated Derivative) [extracellular space] <-> Sitagliptin M3 (Ether Glucuronide Conjugate Of A Hydroxylated Derivative) [periplasm]

1002. Glucuronate transport in via proton symport Sitagliptin M3 (Ether Glucuronide Conjugate Of A Hydroxylated Derivative), periplasm... <Preview truncated at 128 characters>
   H+ [periplasm] + Sitagliptin M3 (Ether Glucuronide Conjugate Of A Hydroxylated Derivative) [periplasm] -> H+ [cytosol] + Sitagliptin M3 (Ether Glucuronide Conjugate Of A Hydroxylated Derivative) [cytosol]

1003. Sitagliptin M4 (N-Carbomyl Glucuronide Conjugate) diffusion extracellular to periplasm
   Sitagliptin M4 (N-Carbomyl Glucuronide Conjugate) [extracellular space] <-> Sitagliptin M4 (N-Carbomyl Glucuronide Conjugate) [periplasm]

1004. Glucuronate transport in via proton symport Sitagliptin M4 (N-Carbomyl Glucuronide Conjugate), periplasmatic
   H+ [periplasm] + Sitagliptin M4 (N-Carbomyl Glucuronide Conjugate) [periplasm] -> H+ [cytosol] + Sitagliptin M4 (N-Carbomyl Glucuronide Conjugate) [cytosol]

1005. beta-glucuronidase reaction product export Sitagliptin, periplasmatic
   Sitagliptin [cytosol] -> Sitagliptin [periplasm]

1006. Sitagliptin diffusion extracellular to periplasm
   Sitagliptin [extracellular space] <-> Sitagliptin [periplasm]

1007. Sucrose diffusion extracellular to periplasm
   Sucrose [extracellular space] <-> Sucrose [periplasm]

1008. sucrose transport via PEP:Pyr PTS, periplasmatic
   Phosphoenolpyruvate [cytosol] + Sucrose [periplasm] -> Pyruvate [cytosol] + Sucrose 6-phosphate [cytosol]

1009. sulfoacetate diffusion extracellular to periplasm
   sulfoacetate [extracellular space] <-> sulfoacetate [periplasm]

1010. sulfoacetate transport via ABC system, periplasmatic
   ATP [cytosol] + H2O [cytosol] + sulfoacetate [periplasm] -> ADP [cytosol] + H+ [cytosol] + phosphate [cytosol] + sulfoacetate [cytosol]

1011. S-4-Hydroxywarfarin Glucuronate diffusion extracellular to periplasm
   S-4-Hydroxywarfarin Glucuronate [extracellular space] <-> S-4-Hydroxywarfarin Glucuronate [periplasm]

1012. Glucuronate transport in via proton symport S-4-Hydroxywarfarin Glucuronate, periplasmatic
   S-4-Hydroxywarfarin Glucuronate [periplasm] + H+ [periplasm] -> S-4-Hydroxywarfarin Glucuronate [cytosol] + H+ [cytosol]

1013. beta-glucuronidase reaction product export S-4-Hydroxywarfarin, periplasmatic
   S-4-Hydroxywarfarin [cytosol] -> S-4-Hydroxywarfarin [periplasm]

1014. S-4-Hydroxywarfarin diffusion extracellular to periplasm
   S-4-Hydroxywarfarin [extracellular space] <-> S-4-Hydroxywarfarin [periplasm]

1015. S-6-Hydroxywarfarin Glucuronate diffusion extracellular to periplasm
   S-6-Hydroxywarfarin Glucuronate [extracellular space] <-> S-6-Hydroxywarfarin Glucuronate [periplasm]

1016. Glucuronate transport in via proton symport S-6-Hydroxywarfarin Glucuronate, periplasmatic
   S-6-Hydroxywarfarin Glucuronate [periplasm] + H+ [periplasm] -> S-6-Hydroxywarfarin Glucuronate [cytosol] + H+ [cytosol]

1017. beta-glucuronidase reaction product export S-6-Hydroxywarfarin, periplasmatic
   S-6-Hydroxywarfarin [cytosol] -> S-6-Hydroxywarfarin [periplasm]

1018. S-6-Hydroxywarfarin diffusion extracellular to periplasm
   S-6-Hydroxywarfarin [extracellular space] <-> S-6-Hydroxywarfarin [periplasm]

1019. D-Tagaturonate diffusion extracellular to periplasm
   D-Tagaturonate [extracellular space] <-> D-Tagaturonate [periplasm]

1020. D-Tagaturonate transport via ABC system, periplasmatic
   ATP [cytosol] + H2O [cytosol] + D-Tagaturonate [periplasm] -> ADP [cytosol] + H+ [cytosol] + phosphate [cytosol] + D-Tagaturonate [cytosol]

1021. N-(2-Methyl-3-Chlorophenyl)-Anthranilic Acid diffusion extracellular to periplasm
   N-(2-Methyl-3-Chlorophenyl)-Anthranilic Acid [extracellular space] <-> N-(2-Methyl-3-Chlorophenyl)-Anthranilic Acid [periplasm]

1022. Glucuronate transport in via proton symport N-(2-Methyl-3-Chlorophenyl)-Anthranilic Acid, periplasmatic
   H+ [periplasm] + N-(2-Methyl-3-Chlorophenyl)-Anthranilic Acid [periplasm] -> H+ [cytosol] + N-(2-Methyl-3-Chlorophenyl)-Anthranilic Acid [cytosol]

1023. Taurine diffusion extracellular to periplasm
   Taurine [extracellular space] <-> Taurine [periplasm]

1024. taurine transport via ABC system, periplasmatic, EC 3.6.3.36
   ATP [cytosol] + H2O [cytosol] + Taurine [periplasm] -> ADP [cytosol] + H+ [cytosol] + phosphate [cytosol] + Taurine [cytosol]

1025. Troglitazone Glucuronide diffusion extracellular to periplasm
   Troglitazone Glucuronide [extracellular space] <-> Troglitazone Glucuronide [periplasm]

1026. Glucuronate transport in via proton symport Troglitazone Glucuronide, periplasmatic
   H+ [periplasm] + Troglitazone Glucuronide [periplasm] -> H+ [cytosol] + Troglitazone Glucuronide [cytosol]

1027. beta-glucuronidase reaction product export Troglitazone, periplasmatic
   Troglitazone [cytosol] -> Troglitazone [periplasm]

1028. Troglitazone diffusion extracellular to periplasm
   Troglitazone [extracellular space] <-> Troglitazone [periplasm]

1029. Tetrahydrofolate secretion, periplasmatic
   5,6,7,8-Tetrahydrofolate [cytosol] -> 5,6,7,8-Tetrahydrofolate [periplasm]

1030. 5,6,7,8-Tetrahydrofolate diffusion extracellular to periplasm
   5,6,7,8-Tetrahydrofolate [extracellular space] <-> 5,6,7,8-Tetrahydrofolate [periplasm]

1031. Thiamin diffusion extracellular to periplasm
   Thiamin [extracellular space] <-> Thiamin [periplasm]

1032. thiamine transport via ABC system, periplasmatic
   ATP [cytosol] + H2O [cytosol] + Thiamin [periplasm] -> ADP [cytosol] + H+ [cytosol] + phosphate [cytosol] + Thiamin [cytosol]

1033. Thiamine export via diffusion, periplasmatic
   Thiamin [cytosol] -> Thiamin [periplasm]

1034. L-threonine diffusion extracellular to periplasm
   L-threonine [extracellular space] <-> L-threonine [periplasm]

1035. L-threonine reversible transport via proton symport, periplasmatic
   H+ [periplasm] + L-threonine [periplasm] <-> H+ [cytosol] + L-threonine [cytosol]

1036. beta-glucuronidase reaction product export thiomethyl-sulphoxide-conjugate-acetaminophen, periplasmatic
   thiomethyl-sulphoxide-conjugate-acetaminophen [cytosol] -> thiomethyl-sulphoxide-conjugate-acetaminophen [periplasm]

1037. thiomethyl-sulphoxide-conjugate-acetaminophen diffusion extracellular to periplasm
   thiomethyl-sulphoxide-conjugate-acetaminophen [extracellular space] <-> thiomethyl-sulphoxide-conjugate-acetaminophen [periplasm]

1038. Thymidine diffusion extracellular to periplasm
   Thymidine [extracellular space] <-> Thymidine [periplasm]

1039. Thymidine Transport in via Proton Symport Reversible, periplasmatic
   H+ [periplasm] + Thymidine [periplasm] <-> H+ [cytosol] + Thymidine [cytosol]

1040. Thymidine Transport in via Sodium Symport, periplasmatic
   Sodium [periplasm] + Thymidine [periplasm] -> Sodium [cytosol] + Thymidine [cytosol]

1041. beta-glucuronidase reaction product export Tolfenamic Acid 1A, periplasmatic
   Tolfenamic Acid 1A [cytosol] -> Tolfenamic Acid 1A [periplasm]

1042. Tolfenamic Acid 1A diffusion extracellular to periplasm
   Tolfenamic Acid 1A [extracellular space] <-> Tolfenamic Acid 1A [periplasm]

1043. beta-glucuronidase reaction product export Tolfenamic Acid 1B, periplasmatic
   Tolfenamic Acid 1B [cytosol] -> Tolfenamic Acid 1B [periplasm]

1044. Tolfenamic Acid 1B diffusion extracellular to periplasm
   Tolfenamic Acid 1B [extracellular space] <-> Tolfenamic Acid 1B [periplasm]

1045. beta-glucuronidase reaction product export Tolfenamic Acid 1X, periplasmatic
   Tolfenamic Acid 1X [cytosol] -> Tolfenamic Acid 1X [periplasm]

1046. Tolfenamic Acid 1X diffusion extracellular to periplasm
   Tolfenamic Acid 1X [extracellular space] <-> Tolfenamic Acid 1X [periplasm]

1047. beta-glucuronidase reaction product export Tolfenamic Acid 2A, periplasmatic
   Tolfenamic Acid 2A [cytosol] -> Tolfenamic Acid 2A [periplasm]

1048. Tolfenamic Acid 2A diffusion extracellular to periplasm
   Tolfenamic Acid 2A [extracellular space] <-> Tolfenamic Acid 2A [periplasm]

1049. beta-glucuronidase reaction product export Tolfenamic Acid 2, periplasmatic
   Tolfenamic Acid 2 [cytosol] -> Tolfenamic Acid 2 [periplasm]

1050. Tolfenamic Acid 2 diffusion extracellular to periplasm
   Tolfenamic Acid 2 [extracellular space] <-> Tolfenamic Acid 2 [periplasm]

1051. beta-glucuronidase reaction product export Tolfenamic Acid 3, periplasmatic
   Tolfenamic Acid 3 [cytosol] -> Tolfenamic Acid 3 [periplasm]

1052. Tolfenamic Acid 3 diffusion extracellular to periplasm
   Tolfenamic Acid 3 [extracellular space] <-> Tolfenamic Acid 3 [periplasm]

1053. beta-glucuronidase reaction product export Tolfenamic Acid 4, periplasmatic
   Tolfenamic Acid 4 [cytosol] -> Tolfenamic Acid 4 [periplasm]

1054. Tolfenamic Acid 4 diffusion extracellular to periplasm
   Tolfenamic Acid 4 [extracellular space] <-> Tolfenamic Acid 4 [periplasm]

1055. N-(2-Hydroxymethyl-3-Chlorophenyl)-Anthranilic Acid  diffusion extracellular to periplasm
   N-(2-Hydroxymethyl-3-Chlorophenyl)-Anthranilic Acid [extracellular space] <-> N-(2-Hydroxymethyl-3-Chlorophenyl)-Anthranilic Acid [periplasm]

1056. Glucuronate transport in via proton symport N-(2-Hydroxymethyl-3-Chlorophenyl)-Anthranilic Acid, periplasmatic
   H+ [periplasm] + N-(2-Hydroxymethyl-3-Chlorophenyl)-Anthranilic Acid [periplasm] -> H+ [cytosol] + N-(2-Hydroxymethyl-3-Chlorophenyl)-Anthranilic Acid [cytosol]

1057. N-(2-Hydroxymethyl-3-Chloro-4-Hydroxyphenyl)-Anthranilic Acid  diffusion extracellular to periplasm
   N-(2-Hydroxymethyl-3-Chloro-4-Hydroxyphenyl)-Anthranilic Acid [extracellular space] <-> N-(2-Hydroxymethyl-3-Chloro-4-Hydroxyphenyl)-Anthranilic Acid [periplasm]

1058. Glucuronate transport in via proton symport N-(2-Hydroxymethyl-3-Chloro-4-Hydroxyphenyl)-Anthranilic Acid, periplasmatic
   H+ [periplasm] + N-(2-Hydroxymethyl-3-Chloro-4-Hydroxyphenyl)-Anthranilic Acid [periplasm] -> H+ [cytosol] + N-(2-Hydroxymethyl-3-Chloro-4-Hydroxyphenyl)-Anthranilic Acid [cytosol]

1059. N-(2-Formyl-3-Chlorophenyl) Anthranilic Acid  diffusion extracellular to periplasm
   N-(2-Formyl-3-Chlorophenyl) Anthranilic Acid [extracellular space] <-> N-(2-Formyl-3-Chlorophenyl) Anthranilic Acid [periplasm]

1060. Glucuronate transport in via proton symport N-(2-Formyl-3-Chlorophenyl) Anthranilic Acid, periplasmatic
   H+ [periplasm] + N-(2-Formyl-3-Chlorophenyl) Anthranilic Acid [periplasm] -> H+ [cytosol] + N-(2-Formyl-3-Chlorophenyl) Anthranilic Acid [cytosol]

1061. Tolfenamic Acid M4A diffusion extracellular to periplasm
   Tolfenamic Acid M4A [extracellular space] <-> Tolfenamic Acid M4A [periplasm]

1062. Glucuronate transport in via proton symport Tolfenamic Acid M4A, periplasmatic
   H+ [periplasm] + Tolfenamic Acid M4A [periplasm] -> H+ [cytosol] + Tolfenamic Acid M4A [cytosol]

1063. N-(2-Methyl-3- Chloro-4-Hydroxyphenyl)-Anthranilic Acid  diffusion extracellular to periplasm
   N-(2-Methyl-3- Chloro-4-Hydroxyphenyl)-Anthranilic Acid [extracellular space] <-> N-(2-Methyl-3- Chloro-4-Hydroxyphenyl)-Anthranilic Acid [periplasm]

1064. Glucuronate transport in via proton symport N-(2-Methyl-3- Chloro-4-Hydroxyphenyl)-Anthranilic Acid, periplasmatic
   H+ [periplasm] + N-(2-Methyl-3- Chloro-4-Hydroxyphenyl)-Anthranilic Acid [periplasm] -> H+ [cytosol] + N-(2-Methyl-3- Chloro-4-Hydroxyphenyl)-Anthranilic Acid [cytosol]

1065. Tolfenamic Acid M5A diffusion extracellular to periplasm
   Tolfenamic Acid M5A [extracellular space] <-> Tolfenamic Acid M5A [periplasm]

1066. Glucuronate transport in via proton symport Tolfenamic Acid M5A, periplasmatic
   H+ [periplasm] + Tolfenamic Acid M5A [periplasm] -> H+ [cytosol] + Tolfenamic Acid M5A [cytosol]

1067. Tolfenamic Acid M5B diffusion extracellular to periplasm
   Tolfenamic Acid M5B [extracellular space] <-> Tolfenamic Acid M5B [periplasm]

1068. Glucuronate transport in via proton symport Tolfenamic Acid M5B, periplasmatic
   H+ [periplasm] + Tolfenamic Acid M5B [periplasm] -> H+ [cytosol] + Tolfenamic Acid M5B [cytosol]

1069. N-(2-Methyl-3-Chloro-5-Hydroxyphenyl)-Anthranilic Acid  diffusion extracellular to periplasm
   N-(2-Methyl-3-Chloro-5-Hydroxyphenyl)-Anthranilic Acid [extracellular space] <-> N-(2-Methyl-3-Chloro-5-Hydroxyphenyl)-Anthranilic Acid [periplasm]

1070. Glucuronate transport in via proton symport N-(2-Methyl-3-Chloro-5-Hydroxyphenyl)-Anthranilic Acid, periplasmatic
   H+ [periplasm] + N-(2-Methyl-3-Chloro-5-Hydroxyphenyl)-Anthranilic Acid [periplasm] -> H+ [cytosol] + N-(2-Methyl-3-Chloro-5-Hydroxyphenyl)-Anthranilic Acid [cytosol]

1071. beta-glucuronidase reaction product export N-(2-Methyl-3-Chloro-5-Hydroxyphenyl)-Anthranilic Acid, periplasmatic
   N-(2-Methyl-3-Chloro-5-Hydroxyphenyl)-Anthranilic Acid [cytosol] -> N-(2-Methyl-3-Chloro-5-Hydroxyphenyl)-Anthranilic Acid [periplasm]

1072. N-(2-Carboxy-3-Chlorophenyl)-Anthranilic Acid  diffusion extracellular to periplasm
   N-(2-Carboxy-3-Chlorophenyl)-Anthranilic Acid [extracellular space] <-> N-(2-Carboxy-3-Chlorophenyl)-Anthranilic Acid [periplasm]

1073. Glucuronate transport in via proton symport N-(2-Carboxy-3-Chlorophenyl)-Anthranilic Acid, periplasmatic
   H+ [periplasm] + N-(2-Carboxy-3-Chlorophenyl)-Anthranilic Acid [periplasm] -> H+ [cytosol] + N-(2-Carboxy-3-Chlorophenyl)-Anthranilic Acid [cytosol]

1074. N-(2-Methyl-3-Chloro-4-Metoxyphenyl)-Anthranilic Acid  diffusion extracellular to periplasm
   N-(2-Methyl-3-Chloro-4-Metoxyphenyl)-Anthranilic Acid [extracellular space] <-> N-(2-Methyl-3-Chloro-4-Metoxyphenyl)-Anthranilic Acid [periplasm]

1075. Glucuronate transport in via proton symport N-(2-Methyl-3-Chloro-4-Metoxyphenyl)-Anthranilic Acid, periplasmatic
   H+ [periplasm] + N-(2-Methyl-3-Chloro-4-Metoxyphenyl)-Anthranilic Acid [periplasm] -> H+ [cytosol] + N-(2-Methyl-3-Chloro-4-Metoxyphenyl)-Anthranilic Acid [cytosol]

1076. beta-glucuronidase reaction product export Tolfenamic Acid, periplasmatic
   Tolfenamic Acid [cytosol] -> Tolfenamic Acid [periplasm]

1077. Tolfenamic Acid diffusion extracellular to periplasm
   Tolfenamic Acid [extracellular space] <-> Tolfenamic Acid [periplasm]

1078. Telmisartan Glucuronide diffusion extracellular to periplasm
   Telmisartan Glucuronide [extracellular space] <-> Telmisartan Glucuronide [periplasm]

1079. Glucuronate transport in via proton symport Telmisartan Glucuronide, periplasmatic
   H+ [periplasm] + Telmisartan Glucuronide [periplasm] -> H+ [cytosol] + Telmisartan Glucuronide [cytosol]

1080. beta-glucuronidase reaction product export Telmisartan, periplasmatic
   Telmisartan [cytosol] -> Telmisartan [periplasm]

1081. Telmisartan diffusion extracellular to periplasm
   Telmisartan [extracellular space] <-> Telmisartan [periplasm]

1082. beta-glucuronidase reaction product export thiomethyl-conjugate-acetaminophen, periplasmatic
   thiomethyl-conjugate-acetaminophen [cytosol] -> thiomethyl-conjugate-acetaminophen [periplasm]

1083. thiomethyl-conjugate-acetaminophen diffusion extracellular to periplasm
   thiomethyl-conjugate-acetaminophen [extracellular space] <-> thiomethyl-conjugate-acetaminophen [periplasm]

1084. Trimethylamine N-oxide diffusion extracellular to periplasm
   Trimethylamine N-oxide [extracellular space] <-> Trimethylamine N-oxide [periplasm]

1085. trimethylamine diffusion extracellular to periplasm
   trimethylamine [extracellular space] <-> trimethylamine [periplasm]

1086. Tolcapone N-Acetyl Amino Glucuronide diffusion extracellular to periplasm
   Tolcapone N-Acetyl Amino Glucuronide [extracellular space] <-> Tolcapone N-Acetyl Amino Glucuronide [periplasm]

1087. Glucuronate transport in via proton symport Tolcapone N-Acetyl Amino Glucuronide, periplasmatic
   H+ [periplasm] + Tolcapone N-Acetyl Amino Glucuronide [periplasm] -> H+ [cytosol] + Tolcapone N-Acetyl Amino Glucuronide [cytosol]

1088. beta-glucuronidase reaction product export Tolcapone N-Acetyl Amino Metabolite, periplasmatic
   Tolcapone N-Acetyl Amino Metabolite [cytosol] -> Tolcapone N-Acetyl Amino Metabolite [periplasm]

1089. Tolcapone N-Acetyl Amino Metabolite diffusion extracellular to periplasm
   Tolcapone N-Acetyl Amino Metabolite [extracellular space] <-> Tolcapone N-Acetyl Amino Metabolite [periplasm]

1090. Tolcapone Amine Glucuronide diffusion extracellular to periplasm
   Tolcapone Amine Glucuronide [extracellular space] <-> Tolcapone Amine Glucuronide [periplasm]

1091. Glucuronate transport in via proton symport Tolcapone Amine Glucuronide, periplasmatic
   H+ [periplasm] + Tolcapone Amine Glucuronide [periplasm] -> H+ [cytosol] + Tolcapone Amine Glucuronide [cytosol]

1092. beta-glucuronidase reaction product export Tolcapone Amine Derivative, periplasmatic
   Tolcapone Amine Derivative [cytosol] -> Tolcapone Amine Derivative [periplasm]

1093. Tolcapone Amine Derivative diffusion extracellular to periplasm
   Tolcapone Amine Derivative [extracellular space] <-> Tolcapone Amine Derivative [periplasm]

1094. Tolcapone 3-Beta-D-Glucuronide diffusion extracellular to periplasm
   Tolcapone 3-Beta-D-Glucuronide [extracellular space] <-> Tolcapone 3-Beta-D-Glucuronide [periplasm]

1095. Glucuronate transport in via proton symport Tolcapone 3-Beta-D-Glucuronide, periplasmatic
   H+ [periplasm] + Tolcapone 3-Beta-D-Glucuronide [periplasm] -> H+ [cytosol] + Tolcapone 3-Beta-D-Glucuronide [cytosol]

1096. beta-glucuronidase reaction product export Tolcapone?Ñ?è, periplasmatic
   Tolcapone [cytosol] -> Tolcapone [periplasm]

1097. Tolcapone?Ñ?è diffusion extracellular to periplasm
   Tolcapone [extracellular space] <-> Tolcapone [periplasm]

1098. beta-glucuronidase reaction product export Tempol Hydroxylamine, periplasmatic
   Tempol Hydroxylamine [cytosol] -> Tempol Hydroxylamine [periplasm]

1099. Tempol Hydroxylamine diffusion extracellular to periplasm
   Tempol Hydroxylamine [extracellular space] <-> Tempol Hydroxylamine [periplasm]

1100. Tempol 1-O-Glucuronide And 4-O-Glucoside diffusion extracellular to periplasm
   Tempol 1-O-Glucuronide And 4-O-Glucoside [extracellular space] <-> Tempol 1-O-Glucuronide And 4-O-Glucoside [periplasm]

1101. Glucuronate transport in via proton symport Tempol 1-O-Glucuronide And 4-O-Glucoside, periplasmatic
   H+ [periplasm] + Tempol 1-O-Glucuronide And 4-O-Glucoside [periplasm] -> H+ [cytosol] + Tempol 1-O-Glucuronide And 4-O-Glucoside [cytosol]

1102. Tempol 4-O-Glucuronide diffusion extracellular to periplasm
   Tempol 4-O-Glucuronide [extracellular space] <-> Tempol 4-O-Glucuronide [periplasm]

1103. Glucuronate transport in via proton symport Tempol 4-O-Glucuronide, periplasmatic
   H+ [periplasm] + Tempol 4-O-Glucuronide [periplasm] -> H+ [cytosol] + Tempol 4-O-Glucuronide [cytosol]

1104. beta-glucuronidase reaction product export Tempol 4-O-Glucoside, periplasmatic
   Tempol 4-O-Glucoside [cytosol] -> Tempol 4-O-Glucoside [periplasm]

1105. Tempol 4-O-Glucoside diffusion extracellular to periplasm
   Tempol 4-O-Glucoside [extracellular space] <-> Tempol 4-O-Glucoside [periplasm]

1106. Trehalose diffusion extracellular to periplasm
   Trehalose [extracellular space] <-> Trehalose [periplasm]

1107. trehalose transport via PEP:Pyr PTS, periplasmatic, EC 2.7.1.69
   Phosphoenolpyruvate [cytosol] + Trehalose [periplasm] -> Pyruvate [cytosol] + alpha,alpha-Trehalose 6-phosphate [cytosol]

1108. L-tryptophan diffusion extracellular to periplasm
   L-tryptophan [extracellular space] <-> L-tryptophan [periplasm]

1109. L-tryptophan reversible transport via proton symport, periplasmatic
   H+ [periplasm] + L-tryptophan [periplasm] <-> H+ [cytosol] + L-tryptophan [cytosol]

1110. thiomethyl-sulphoxide-acetaminophen-glucuronide diffusion extracellular to periplasm
   thiomethyl-sulphoxide-acetaminophen-glucuronide [extracellular space] <-> thiomethyl-sulphoxide-acetaminophen-glucuronide [periplasm]

1111. Glucuronate transport in via proton symport thiomethyl-sulphoxide-acetaminophen-glucuronide, periplasmatic
   H+ [periplasm] + thiomethyl-sulphoxide-acetaminophen-glucuronide [periplasm] -> H+ [cytosol] + thiomethyl-sulphoxide-acetaminophen-glucuronide [cytosol]

1112. thiosulfate(2-) diffusion extracellular to periplasm
   thiosulfate(2-) [extracellular space] <-> thiosulfate(2-) [periplasm]

1113. thiosulfate transport via ABC system, periplasmatic, EC 3.6.3.25
   ATP [cytosol] + H2O [cytosol] + thiosulfate(2-) [periplasm] -> ADP [cytosol] + H+ [cytosol] + phosphate [cytosol] + thiosulfate(2-) [cytosol]

1114. tetradecanoate (n-C14:0) diffusion extracellular to periplasm
   tetradecanoate (n-C14:0) [extracellular space] <-> tetradecanoate (n-C14:0) [periplasm]

1115. Tetradecanoate transport via proton symport, periplasmatic
   H+ [periplasm] + tetradecanoate (n-C14:0) [periplasm] -> H+ [cytosol] + tetradecanoate (n-C14:0) [cytosol]

1116. L-tyrosine diffusion extracellular to periplasm
   L-tyrosine [extracellular space] <-> L-tyrosine [periplasm]

1117. L-tyrosine reversible transport via proton symport, periplasmatic
   H+ [periplasm] + L-tyrosine [periplasm] <-> H+ [cytosol] + L-tyrosine [cytosol]

1118. uracil diffusion extracellular to periplasm
   uracil [extracellular space] <-> uracil [periplasm]

1119. uracil transport in via proton symport, periplasmatic
   H+ [periplasm] + uracil [periplasm] -> H+ [cytosol] + uracil [cytosol]

1120. Uridine diffusion extracellular to periplasm
   Uridine [extracellular space] <-> Uridine [periplasm]

1121. Uridine Transport in via Proton Symport Reversible, periplasmatic
   H+ [periplasm] + Uridine [periplasm] <-> H+ [cytosol] + Uridine [cytosol]

1122. Uridine Transport in via Sodium Symport, periplasmatic
   Sodium [periplasm] + Uridine [periplasm] -> Sodium [cytosol] + Uridine [cytosol]

1123. L-valine diffusion extracellular to periplasm
   L-valine [extracellular space] <-> L-valine [periplasm]

1124. L-valine transport via ABC system, periplasmatic
   ATP [cytosol] + H2O [cytosol] + L-valine [periplasm] -> ADP [cytosol] + H+ [cytosol] + phosphate [cytosol] + L-valine [cytosol]

1125. L-valine reversible transport via proton symport, periplasmatic
   H+ [periplasm] + L-valine [periplasm] <-> H+ [cytosol] + L-valine [cytosol]

1126. Xanthine diffusion extracellular to periplasm
   Xanthine [extracellular space] <-> Xanthine [periplasm]

1127. xanthine transport in via proton symport, periplasmatic
   H+ [periplasm] + Xanthine [periplasm] -> H+ [cytosol] + Xanthine [cytosol]

1128. aldehydo-D-xylose diffusion extracellular to periplasm
   aldehydo-D-xylose [extracellular space] <-> aldehydo-D-xylose [periplasm]

1129. D-xylose transport via ABC system, periplasmatic
   ATP [cytosol] + H2O [cytosol] + aldehydo-D-xylose [periplasm] -> ADP [cytosol] + H+ [cytosol] + phosphate [cytosol] + aldehydo-D-xylose [cytosol]

1130. D-Xylose Reversible Transport, periplasmatic
   aldehydo-D-xylose [periplasm] <-> aldehydo-D-xylose [cytosol]

1131. Zinc diffusion extracellular to periplasm
   Zinc [extracellular space] <-> Zinc [periplasm]

1132. zinc transport via ABC system, periplasmatic, EC 3.6.3.5
   ATP [cytosol] + H2O [cytosol] + Zinc [periplasm] -> ADP [cytosol] + H+ [cytosol] + phosphate [cytosol] + Zinc [cytosol]

Subsystem: Transport, periplasmatic